# Tyrosine metabolism - Mannheimia pernigra ZY170218
KEGG pathway mann00350
Organism: Mannheimia pernigra ZY170218 (Prokaryotes > Bacteria > other Gammaproteobacteria > Mannheimia)
Derived from the reference map by orthology, which does not show that the pathway is active here.
Only part of this genome's gene assignments is listed here.
Class: Metabolism > Amino acid metabolism

Reactions:
* L-Tyrosine <=> 3-(4-Hydroxyphenyl)pyruvate. L-Tyrosine + 2-Oxoglutarate <=> 3-(4-Hydroxyphenyl)pyruvate + L-Glutamate (R00734, EC 2.6.1.1, 2.6.1.9). Catalysed by aspartate aminotransferase: GM695_07000; histidinol-phosphate aminotransferase: hisC (GM695_03770), GM695_06445.
* 4-Hydroxyphenylacetate => 3,4-Dihydroxyphenylacetate. 4-Hydroxyphenylacetate + Oxygen + NADH + H+ <=> 3,4-Dihydroxyphenylacetate + NAD+ + H2O (R02698, EC 1.14.14.9). Catalysed by flavin reductase (NADH): hpaC (GM695_05125).
* 3-Hydroxyphenylacetate => 3,4-Dihydroxyphenylacetate. 3-Hydroxyphenylacetate + Oxygen + NADH + H+ <=> 3,4-Dihydroxyphenylacetate + NAD+ + H2O (R03299, EC 1.14.14.9). Catalysed by flavin reductase (NADH): hpaC.
* 3,4-Dihydroxyphenylethyleneglycol <=> 3,4-Dihydroxymandelaldehyde. 3,4-Dihydroxyphenylethyleneglycol + NAD+ <=> 3,4-Dihydroxymandelaldehyde + NADH + H+ (R04880, EC 1.1.1.1). Catalysed by acetaldehyde dehydrogenase / alcohol dehydrogenase: adhE (GM695_05520).
